LF_bin_27_pep (JianfengLiu1/Biohydrogen_GEMs_iMeta): Amino Acid Metabolism
Organism: an organism or community that the file does not name
23 reactions and 4 genes.
The model file names no subsystems; reactions are grouped by the subsystem or pathway that their identifiers have in BiGG, VMH, KEGG or MetaCyc, so a group may be only a fragment of its pathway.

reaction | equation | compartment | EC | gene rule | PMID
Aminopeptidase | Gly asn L + H2O <=> L-Asparagine + Glycine | cytosol | - | LF_bin_27_GM000141 | -
Aminopeptidase | Gly asp L + H2O <=> L-Aspartate + Glycine | cytosol | - | LF_bin_27_GM000141 | -
Aminopeptidase | Ala L asp L + H2O <=> L-Alanine + L-Aspartate | cytosol | - | LF_bin_27_GM000141 | -
Aminopeptidase | Ala-Gln + H2O <=> L-Alanine + L-Glutamine | cytosol | - | LF_bin_27_GM000141 | -
Aminopeptidase | H2O + H+ + Met L ala L C8H16N2O3S <=> L-Alanine + L-Methionine | cytosol | - | LF_bin_27_GM000141 | -
Aminopeptidase | Ala-L-Thr-L + H2O <=> L-Alanine + L-Threonine | cytosol | - | LF_bin_27_GM000141 | -
Aminopeptidase | Ala L glu L + H2O <=> L-Alanine + L-Glutamate | cytosol | - | LF_bin_27_GM000141 | -
Aminopeptidase | Ala-Leu + H2O <=> L-Alanine + L-Leucine | cytosol | - | LF_bin_27_GM000141 | -
Aminopeptidase | Ala-His + H2O <=> L-Alanine + L-Histidine | cytosol | - | LF_bin_27_GM000141 | -
Gly-Leu aminopeptidase | Gly-Leu + H2O <=> Glycine + L-Leucine + H+ | cytosol | - | LF_bin_27_GM000141 | -
Aminopeptidase | Gly-Gln + H2O <=> L-Glutamine + Glycine | cytosol | - | LF_bin_27_GM000141 | -
Pyridoxal-5-phosphate synthase | Glyceraldehyde 3-phosphate + L-Glutamine + Alpha-D-Ribose 5-phosphate => L-Glutamate + 3 H2O + H+ + Phosphate + Pyridoxal 5'-phosphate | cytosol | - | LF_bin_27_GM000596 and LF_bin_27_GM000597 | -
Aminopeptidase | Gly glu L + H2O <=> L-Glutamate + Glycine | cytosol | - | LF_bin_27_GM000141 | -
Aminopeptidase | Gly-Met + H2O <=> Glycine + L-Methionine | cytosol | - | LF_bin_27_GM000141 | -
Gly-Cys aminopeptidase | Gly-Cys + H2O <=> L-Cysteine + Glycine + H+ | cytosol | - | LF_bin_27_GM000141 | -
Gly-Phe aminopeptidase | Gly-Phe + H2O <=> Glycine + L-Phenylalanine + H+ | cytosol | - | LF_bin_27_GM000141 | -
Gly-Try aminopeptidase | Gly-Tyr + H2O <=> Glycine + L-Tyrosine + H+ | cytosol | - | LF_bin_27_GM000141 | -
Aminopeptidase | Gly pro L C7H12N2O3 + H2O => Glycine + H+ + L-Proline | cytosol | - | LF_bin_27_GM000141 | -
Aminopeptidase | H2O + Proline-histidine-glutamine tripeptide => L-Glutamate + L-Histidine + L-Proline | cytosol | - | LF_bin_27_GM000141 | -
Aminopeptidase | Glycine-glycine-glutamine tripeptide + H2O => L-Glutamine + 2 Glycine | cytosol | - | LF_bin_27_GM000141 | -
Aminopeptidase | H2O + Serine-glutamine-glycine tripeptide => L-Glutamate + Glycine + L-Serine | cytosol | - | LF_bin_27_GM000141 | -
Threonine synthase | H2O + O-Phospho-L-homoserine => Phosphate + L-Threonine | cytosol | - | LF_bin_27_GM001412 | -
Histidinol-phosphatase | H2O + L-Histidinol phosphate => H+ + L-Histidinol + Phosphate | cytosol | - | - | -